Pathway: beta-Alanine metabolism - Staphylococcus aureus subsp. aureus Mu3 (MRSA/hetero-VISA)
KEGG pathway saw00410
Organism: Staphylococcus aureus subsp. aureus Mu3 (MRSA/hetero-VISA) (Prokaryotes > Bacteria > Bacilli > Staphylococcus)
Projected from a reference pathway through KEGG orthologs, so not all of it need apply to this organism.
Class: Metabolism > Metabolism of other amino acids

## Reactions
  beta-Alanine <=> 3-Oxopropanoate. beta-Alanine + 2-Oxoglutarate <=> 3-Oxopropanoate + L-Glutamate (R00908, EC 2.6.1.19). Catalysed by 4-aminobutyrate aminotransferase: SAHV_2588.
  beta-Alanine => Pantothenate. ATP + (R)-Pantoate + beta-Alanine <=> AMP + Diphosphate + Pantothenate (R02473, EC 6.3.2.1). Catalysed by pantoate--beta-alanine ligase: panC (SAHV_2582).
  L-Aspartate => beta-Alanine. L-Aspartate <=> beta-Alanine + CO2 (R00489, EC 4.1.1.11). Catalysed by aspartate 1-decarboxylase: panD (SAHV_2581).
  3-Aminopropanal => beta-Alanine. 3-Aminopropanal + NAD+ + H2O <=> beta-Alanine + NADH + H+ (R00904, EC 1.2.1.3). Catalysed by aldehyde dehydrogenase (NAD+): aldA (SAHV_0166), SAHV_2106.
  4-Aminobutyraldehyde => 4-Aminobutanoate. 4-Aminobutyraldehyde + NAD+ + H2O <=> 4-Aminobutanoate + NADH + H+ (R02549, EC 1.2.1.3). Catalysed by aldehyde dehydrogenase (NAD+): aldA, SAHV_2106.
